Pathway: Microbial metabolism in diverse environments - Tunturiibacter gelidiferens
KEGG pathway tgi01120
Organism: Tunturiibacter gelidiferens (Prokaryotes > Bacteria > Acidobacteriota > Tunturiibacter)
Genes are placed on KEGG's reference pathway by orthology. The organism may not use every step.
Only part of this genome's gene assignments is listed here.
Class: Pathway map

Pentose phosphate pathway (Pentose phosphate cycle) (module M00004, complete in this genome):
(1) beta-D-Glucose 6-phosphate <=> D-Glucono-1,5-lactone 6-phosphate. beta-D-Glucose 6-phosphate + NADP+ <=> D-Glucono-1,5-lactone 6-phosphate + NADPH + H+ (R02736, EC 1.1.1.363, 1.1.1.49). Catalysed by glucose-6-phosphate 1-dehydrogenase: zwf (RBB81_02580), zwf (RBB81_20130). Alternatively: beta-D-Glucose 6-phosphate + NAD+ <=> D-Glucono-1,5-lactone 6-phosphate + NADH + H+ (R10907, EC 1.1.1.363). Catalysed by glucose-6-phosphate 1-dehydrogenase: zwf.
(2) D-Glucono-1,5-lactone 6-phosphate <=> 6-Phospho-D-gluconate. D-Glucono-1,5-lactone 6-phosphate + H2O <=> 6-Phospho-D-gluconate (R02035, EC 3.1.1.31). Catalysed by 6-phosphogluconolactonase: pgl (RBB81_02575); 6-phosphogluconolactonase: RBB81_14775.
(3) 6-Phospho-D-gluconate <=> D-Ribulose 5-phosphate. 6-Phospho-D-gluconate + NADP+ <=> D-Ribulose 5-phosphate + CO2 + NADPH + H+ (R01528, EC 1.1.1.44). Catalysed by 6-phosphogluconate dehydrogenase: gnd (RBB81_20135). Alternatively: 6-Phospho-D-gluconate + NAD+ <=> D-Ribulose 5-phosphate + CO2 + NADH + H+ (R10221, EC 1.1.1.343). Catalysed by 6-phosphogluconate dehydrogenase: gnd.
(4) D-Ribulose 5-phosphate <=> D-Xylulose 5-phosphate (R01529, EC 5.1.3.1). Catalysed by ribulose-phosphate 3-epimerase: rpe (RBB81_02385).
(5) From the product of step 3: D-Ribulose 5-phosphate <=> D-Ribose 5-phosphate. D-Ribose 5-phosphate <=> D-Ribulose 5-phosphate (R01056, EC 5.3.1.6). Catalysed by ribose 5-phosphate isomerase A: rpiA (RBB81_22670).
(6) D-Ribose 5-phosphate + D-Xylulose 5-phosphate <=> Sedoheptulose 7-phosphate + D-Glyceraldehyde 3-phosphate. Sedoheptulose 7-phosphate + D-Glyceraldehyde 3-phosphate <=> D-Ribose 5-phosphate + D-Xylulose 5-phosphate (R01641, EC 2.2.1.1). Catalysed by transketolase: tkt (RBB81_02595).
(7) Sedoheptulose 7-phosphate + D-Glyceraldehyde 3-phosphate <=> D-Erythrose 4-phosphate + D-Fructose 6-phosphate (R08575, EC 2.2.1.2). Catalysed by transaldolase: RBB81_05580.
(8) D-Erythrose 4-phosphate + D-Xylulose 5-phosphate <=> D-Fructose 6-phosphate + D-Glyceraldehyde 3-phosphate. D-Fructose 6-phosphate + D-Glyceraldehyde 3-phosphate <=> D-Erythrose 4-phosphate + D-Xylulose 5-phosphate (R01067, EC 2.2.1.1). Catalysed by transketolase: tkt.
(9) D-Fructose 6-phosphate <=> alpha-D-Glucose 6-phosphate. alpha-D-Glucose 6-phosphate <=> D-Fructose 6-phosphate (R13199, EC 5.3.1.9). Catalysed by glucose-6-phosphate isomerase: pgi (RBB81_20140).
(10) alpha-D-Glucose 6-phosphate <=> beta-D-Glucose 6-phosphate (R02739, EC 5.3.1.9). Catalysed by glucose-6-phosphate isomerase: pgi.

CAM (Crassulacean acid metabolism), dark (module M00168, complete in this genome):
(1) Phosphoenolpyruvate + CO2 <=> Oxaloacetate. Orthophosphate + Oxaloacetate <=> H2O + Phosphoenolpyruvate + CO2 (R00345, EC 4.1.1.31). Catalysed by phosphoenolpyruvate carboxylase: ppc (RBB81_06825).
(2) Oxaloacetate <=> (S)-Malate. (S)-Malate + NAD+ <=> Oxaloacetate + NADH + H+ (R00342, EC 1.1.1.37). Catalysed by malate dehydrogenase: mdh (RBB81_11495).

Reductive pentose phosphate cycle (Calvin cycle) (module M00165, partly present):
(1) CO2 + D-Ribulose 1,5-bisphosphate <=> 3-Phospho-D-glycerate. Reaction R00024.
(2) 3-Phospho-D-glycerate <=> 3-Phospho-D-glyceroyl phosphate. ATP + 3-Phospho-D-glycerate <=> ADP + 3-Phospho-D-glyceroyl phosphate (R01512, EC 2.7.2.3). Catalysed by phosphoglycerate kinase: RBB81_14330.
(3) 3-Phospho-D-glyceroyl phosphate <=> D-Glyceraldehyde 3-phosphate. D-Glyceraldehyde 3-phosphate + Orthophosphate + NAD+ <=> 3-Phospho-D-glyceroyl phosphate + NADH + H+ (R01061, EC 1.2.1.12). Catalysed by glyceraldehyde 3-phosphate dehydrogenase (phosphorylating): gap (RBB81_14355).
(4) D-Glyceraldehyde 3-phosphate <=> Glycerone phosphate (R01015, EC 5.3.1.1). Catalysed by triosephosphate isomerase (TIM): tpiA (RBB81_14320).
(5) D-Glyceraldehyde 3-phosphate + Glycerone phosphate <=> D-Fructose 1,6-bisphosphate. Reaction R01068.
(6) D-Fructose 1,6-bisphosphate <=> D-Fructose 6-phosphate. D-Fructose 1,6-bisphosphate + H2O <=> D-Fructose 6-phosphate + Orthophosphate (R00762, EC 3.1.3.11). Catalysed by fructose-1,6-bisphosphatase I: fbp (RBB81_10740).
(7) D-Fructose 6-phosphate + D-Glyceraldehyde 3-phosphate <=> D-Erythrose 4-phosphate + D-Xylulose 5-phosphate. Reaction R01067 (tkt), as in step 8 of module M00004.
(8) D-Erythrose 4-phosphate + Glycerone phosphate <=> Sedoheptulose 1,7-bisphosphate. Reaction R01829.
(9) From the product of step 7: D-Erythrose 4-phosphate + D-Fructose 6-phosphate <=> Sedoheptulose 7-phosphate + D-Glyceraldehyde 3-phosphate. Reaction R08575 (RBB81_05580), as in step 7 of module M00004.
(10) From the product of step 8: Sedoheptulose 1,7-bisphosphate <=> Sedoheptulose 7-phosphate. Reaction R01845.
(11) Sedoheptulose 7-phosphate + D-Glyceraldehyde 3-phosphate <=> D-Ribose 5-phosphate + D-Xylulose 5-phosphate. Reaction R01641 (tkt), as in step 6 of module M00004.
(12) D-Ribose 5-phosphate <=> D-Ribulose 5-phosphate. Reaction R01056 (rpiA), as in step 5 of module M00004.
(13) From the product of step 11: D-Xylulose 5-phosphate <=> D-Ribulose 5-phosphate. Reaction R01529 (rpe), as in step 4 of module M00004.
(14) D-Ribulose 5-phosphate <=> D-Ribulose 1,5-bisphosphate. Reaction R01523.

Formaldehyde assimilation, serine pathway (module M00346, partly present):
(1) Glycine <=> L-Serine. 5,10-Methylenetetrahydrofolate + Glycine + H2O <=> Tetrahydrofolate + L-Serine (R00945, EC 2.1.2.1). Catalysed by glycine hydroxymethyltransferase: glyA (RBB81_04755).
(2) L-Serine <=> Hydroxypyruvate. Reaction R00588.
(3) Hydroxypyruvate <=> D-Glycerate. Reaction R01388.
(4) D-Glycerate <=> 2-Phospho-D-glycerate. D-Glycerate + ATP <=> 2-Phospho-D-glycerate + ADP (R08572, EC 2.7.1.165). Catalysed by glycerate 2-kinase: RBB81_19685.
(5) 2-Phospho-D-glycerate <=> Phosphoenolpyruvate. 2-Phospho-D-glycerate <=> Phosphoenolpyruvate + H2O (R00658, EC 4.2.1.11). Catalysed by enolase 1/2/3: eno (RBB81_16635).
(6) Phosphoenolpyruvate <=> Oxaloacetate. Reaction R00345 (ppc), as in step 1 of module M00168.
(7) Oxaloacetate <=> (S)-Malate. Reaction R00342 (mdh), as in step 2 of module M00168.
(8) (S)-Malate <=> L-Malyl-CoA. Reaction R01256.
(9) L-Malyl-CoA <=> Glyoxylate. Reaction R00473.
(10) Glyoxylate <=> Glycine. Reaction R00588.

Further reactions:
  Acetyl-CoA <=> Malonyl-CoA. ATP + Acetyl-CoA + HCO3- <=> ADP + Orthophosphate + Malonyl-CoA (R00742, EC 6.4.1.2). Catalysed by acetyl-CoA carboxylase, biotin carboxylase subunit: accC (RBB81_04285), accC (RBB81_18100); acetyl-CoA carboxylase carboxyl transferase subunit alpha: RBB81_15985; acetyl-CoA carboxylase carboxyl transferase subunit beta: accD (RBB81_04640); acetyl-CoA carboxylase biotin carboxyl carrier protein: accB (RBB81_18105).
  Succinate <=> Fumarate. Quinone + Succinate <=> Hydroquinone + Fumarate (R02164, EC 1.3.5.1). Catalysed by succinate dehydrogenase cytochrome b subunit: RBB81_11565.
  Fumarate <=> (S)-Malate. (S)-Malate <=> Fumarate + H2O (R01082, EC 4.2.1.2). Catalysed by fumarate hydratase, class I: RBB81_22800; fumarate hydratase, class II: fumC (RBB81_03220).
  (S)-3-Hydroxybutanoyl-CoA <=> Acetoacetyl-CoA. (S)-3-Hydroxybutanoyl-CoA + NAD+ <=> Acetoacetyl-CoA + NADH + H+ (R01975, EC 1.1.1.35). Catalysed by 3-hydroxyacyl-CoA dehydrogenase: RBB81_12530.
  Acetoacetyl-CoA <=> Acetyl-CoA. 2 Acetyl-CoA <=> CoA + Acetoacetyl-CoA (R00238, EC 2.3.1.9). Catalysed by acetyl-CoA C-acetyltransferase: RBB81_13440.
  Succinate <=> Succinyl-CoA. ATP + Succinate + CoA <=> ADP + Orthophosphate + Succinyl-CoA (R00405, EC 6.2.1.5). Catalysed by succinyl-CoA synthetase alpha subunit: sucD (RBB81_09385); succinyl-CoA synthetase beta subunit: sucC (RBB81_09380).
  (3S)-3-Hydroxyadipyl-CoA <=> 3-Oxoadipyl-CoA. (3S)-3-Hydroxyadipyl-CoA + NAD+ <=> 3-Oxoadipyl-CoA + NADH + H+ (R06941, EC 1.1.1.157). Catalysed by 3-hydroxybutyryl-CoA dehydrogenase: RBB81_22370.
  Acetate <=> Acetyl phosphate. ATP + Acetate <=> ADP + Acetyl phosphate (R00315, EC 2.7.2.1). Catalysed by acetate kinase: RBB81_08925.
  Acetate <=> Acetyl-CoA. ATP + Acetate + CoA <=> AMP + Diphosphate + Acetyl-CoA (R00235, EC 6.2.1.1). Catalysed by acetyl-CoA synthetase: acs (RBB81_13775).
  (2R)-3-Sulfolactate <=> 3-Sulfopyruvate. (2R)-3-Sulfolactate + NAD+ <=> 3-Sulfopyruvate + NADH + H+ (R07136, EC 1.1.1.37). Catalysed by malate dehydrogenase: mdh.
  L-Aspartate <=> 4-Phospho-L-aspartate. ATP + L-Aspartate <=> ADP + 4-Phospho-L-aspartate (R00480, EC 2.7.2.4). Catalysed by aspartate kinase: lysC (RBB81_22615).
  4-Phospho-L-aspartate <=> L-Aspartate 4-semialdehyde. L-Aspartate 4-semialdehyde + Orthophosphate + NADP+ <=> 4-Phospho-L-aspartate + NADPH + H+ (R02291, EC 1.2.1.11). Catalysed by aspartate-semialdehyde dehydrogenase: RBB81_10170, asd (RBB81_22610).
  L-Ribulose 5-phosphate <=> D-Xylulose 5-phosphate (R05850, EC 5.1.3.4). Catalysed by L-ribulose-5-phosphate 4-epimerase: RBB81_14115.
  D-Galacturonate <=> D-Tagaturonate (R01983, EC 5.3.1.12). Catalysed by glucuronate isomerase: uxaC (RBB81_14590).
  2-Dehydro-3-deoxy-6-phospho-D-gluconate <=> Pyruvate + D-Glyceraldehyde 3-phosphate. 2-Dehydro-3-deoxy-6-phospho-D-gluconate <=> D-Glyceraldehyde 3-phosphate + Pyruvate (R05605, EC 4.1.2.14). Catalysed by 2-dehydro-3-deoxyphosphogluconate aldolase / (4S)-4-hydroxy-2-oxoglutarate aldolase: eda (RBB81_18585).
  Sulfate <=> Adenylyl sulfate. ATP + Sulfate <=> Diphosphate + Adenylyl sulfate (R00529, EC 2.7.7.4). Catalysed by sulfate adenylyltransferase subunit 1: cysN (RBB81_02785); sulfate adenylyltransferase subunit 2: cysD (RBB81_02780).
  4,5-Dihydroxyphthalate <=> 3,4-Dihydroxybenzoate. 4,5-Dihydroxyphthalate <=> 3,4-Dihydroxybenzoate + CO2 (R01635, EC 4.1.1.55). Catalysed by 4,5-dihydroxyphthalate decarboxylase: RBB81_21210.
  Acetaldehyde <=> Acetate. Acetaldehyde + NADP+ + H2O <=> Acetate + NADPH + H+ (R00711, EC 1.2.1.-). Catalysed by aldehyde dehydrogenase: RBB81_20115.
  Fumarate + Acetoacetate <=> 4-Fumarylacetoacetate. Acetoacetate + Fumarate <=> 4-Fumarylacetoacetate + H2O (R01364, EC 3.7.1.2). Catalysed by fumarylacetoacetase: fahA (RBB81_21850).
  (S)-Malate <=> Glyoxylate. (S)-Malate + CoA <=> Acetyl-CoA + H2O + Glyoxylate (R00472, EC 2.3.3.9). Catalysed by malate synthase: aceB (RBB81_12385).
  Pyruvate <=> Phosphoenolpyruvate. ATP + Pyruvate <=> ADP + Phosphoenolpyruvate (R00200, EC 2.7.1.40). Catalysed by pyruvate kinase: pyk (RBB81_20240).
  Pyruvate <=> Acetyl-CoA. Pyruvate + CoA + NAD+ <=> Acetyl-CoA + CO2 + NADH + H+ (R00209, EC 1.2.1.104). Catalysed by pyruvate dehydrogenase E1 component subunit alpha: RBB81_17265; pyruvate dehydrogenase E1 component: aceE (RBB81_17260); dihydrolipoyl dehydrogenase: lpdA (RBB81_04890); pyruvate dehydrogenase E2 component (dihydrolipoyllysine-residue acetyltransferase): RBB81_00845, RBB81_04880.
  (S)-3-Hydroxybutanoyl-CoA <=> Acetoacetyl-CoA. (S)-3-Hydroxybutanoyl-CoA + NADP+ <=> Acetoacetyl-CoA + NADPH + H+ (R01976, EC 1.1.1.157). Catalysed by 3-hydroxybutyryl-CoA dehydrogenase: RBB81_22370.
  Oxaloacetate <=> Phosphoenolpyruvate. GTP + Oxaloacetate <=> GDP + Phosphoenolpyruvate + CO2 (R00431, EC 4.1.1.32). Catalysed by phosphoenolpyruvate carboxykinase (GTP): RBB81_20175.
  Oxaloacetate <=> Phosphoenolpyruvate. ITP + Oxaloacetate <=> IDP + Phosphoenolpyruvate + CO2 (R00726, EC 4.1.1.32). Catalysed by phosphoenolpyruvate carboxykinase (GTP): RBB81_20175.
  2-Oxoglutarate <=> Succinyl-CoA. 2-Oxoglutarate + CoA + NAD+ <=> Succinyl-CoA + CO2 + NADH + H+ (R08549, EC 1.2.1.105). Catalysed by 2-oxoglutarate dehydrogenase E1 component: RBB81_20195; dihydrolipoyl dehydrogenase: lpdA.
  L-Glutamate <=> L-Glutamyl-tRNA(Glu). tRNA(Glu) + L-Glutamate + ATP <=> L-Glutamyl-tRNA(Glu) + Diphosphate + AMP (R05578, EC 6.1.1.17). Catalysed by glutamyl-tRNA synthetase: gltX (RBB81_18320).
  L-Glutamyl-tRNA(Glu) <=> (S)-4-Amino-5-oxopentanoate. L-Glutamyl-tRNA(Glu) + NADPH + H+ <=> (S)-4-Amino-5-oxopentanoate + tRNA(Glu) + NADP+ (R04109, EC 1.2.1.70). Catalysed by glutamyl-tRNA reductase: hemA (RBB81_16890).
  (S)-4-Amino-5-oxopentanoate <=> 5-Aminolevulinate. 5-Aminolevulinate <=> (S)-4-Amino-5-oxopentanoate (R02272, EC 5.4.3.8). Catalysed by glutamate-1-semialdehyde 2,1-aminomutase: hemL (RBB81_06895).
  5-Aminolevulinate <=> Porphobilinogen. 2 5-Aminolevulinate <=> Porphobilinogen + 2 H2O (R00036, EC 4.2.1.24). Catalysed by porphobilinogen synthase: hemB (RBB81_04905).
  Porphobilinogen <=> Hydroxymethylbilane. 4 Porphobilinogen + H2O <=> Hydroxymethylbilane + 4 Ammonia (R00084, EC 2.5.1.61). Catalysed by hydroxymethylbilane synthase: hemC (RBB81_16810).
  Uroporphyrinogen III <=> Precorrin 2. 2 S-Adenosyl-L-methionine + Uroporphyrinogen III <=> 2 S-Adenosyl-L-homocysteine + Precorrin 2 (R03194, EC 2.1.1.107). Catalysed by uroporphyrin-III C-methyltransferase / precorrin-2 dehydrogenase / sirohydrochlorin ferrochelatase: cobA (RBB81_14535).
  Precorrin 2 <=> Sirohydrochlorin. Precorrin 2 + NAD+ <=> Sirohydrochlorin + NADH + H+ (R03947, EC 1.3.1.76). Catalysed by uroporphyrin-III C-methyltransferase / precorrin-2 dehydrogenase / sirohydrochlorin ferrochelatase: cobA.
  3-Phospho-D-glycerate <=> 3-Phosphonooxypyruvate. 3-Phospho-D-glycerate + NAD+ <=> 3-Phosphonooxypyruvate + NADH + H+ (R01513, EC 1.1.1.95). Catalysed by D-3-phosphoglycerate dehydrogenase / 2-oxoglutarate reductase: serA (RBB81_06715).
  Hydrogen sulfide + O-Acetyl-L-serine <=> Acetate + L-Cysteine. O-Acetyl-L-serine + Hydrogen sulfide <=> L-Cysteine + Acetate (R00897, EC 2.5.1.47). Catalysed by cysteine synthase: cysK (RBB81_03720), cysK (RBB81_19090).
  L-Serine <=> 5,10-Methylenetetrahydromethanopterin. L-Serine + 5,6,7,8-Tetrahydromethanopterin <=> 5,10-Methylenetetrahydromethanopterin + Glycine + H2O (R09099, EC 2.1.2.1). Catalysed by glycine hydroxymethyltransferase: glyA.
  2-Phospho-D-glycerate <=> 3-Phospho-D-glycerate (R01518, EC 5.4.2.12). Catalysed by 2,3-bisphosphoglycerate-independent phosphoglycerate mutase: gpmI (RBB81_16605).
  alpha-D-Glucose 6-phosphate <=> beta-D-Fructose 6-phosphate (R02740, EC 5.3.1.9). Catalysed by glucose-6-phosphate isomerase: pgi.
  Homogentisate <=> 4-Maleylacetoacetate. Homogentisate + Oxygen <=> 4-Maleylacetoacetate (R02519, EC 1.13.11.5). Catalysed by homogentisate 1,2-dioxygenase: hmgA (RBB81_20590).
  Formate <=> CO2. Formate + NAD+ <=> H+ + CO2 + NADH (R00519, EC 1.17.1.9). Catalysed by formate dehydrogenase major subunit: fdhF (RBB81_02265), fdhF (RBB81_12860).
  Formaldehyde <=> Formate. Formaldehyde + NAD+ + H2O <=> Formate + NADH + H+ (R00604, EC 1.2.1.46). Catalysed by glutathione-independent formaldehyde dehydrogenase: fdhA (RBB81_04115).
  L-Aspartate 4-semialdehyde <=> (2S,4S)-4-Hydroxy-2,3,4,5-tetrahydrodipicolinate. L-Aspartate 4-semialdehyde + Pyruvate <=> (2S,4S)-4-Hydroxy-2,3,4,5-tetrahydrodipicolinate + H2O (R10147, EC 4.3.3.7). Catalysed by 4-hydroxy-tetrahydrodipicolinate synthase: dapA (RBB81_21225).
  3-Hydroxypimeloyl-CoA <=> 3-Oxopimeloyl-CoA. 3-Hydroxypimeloyl-CoA + NAD+ <=> 3-Oxopimeloyl-CoA + NADH + H+ (R05305, EC 1.1.1.35). Catalysed by 3-hydroxyacyl-CoA dehydrogenase: RBB81_12530.
  Xanthine <=> Urate. Xanthine + NAD+ + H2O <=> Urate + NADH + H+ (R02103, EC 1.17.1.4). Catalysed by xanthine dehydrogenase YagS FAD-binding subunit: RBB81_12275, RBB81_15480.
  Urate <=> 5-Hydroxyisourate. Urate + Oxygen + H2O <=> 5-Hydroxyisourate + Hydrogen peroxide (R02106, EC 1.7.3.3). Catalysed by urate oxidase: pucL (RBB81_20565).
  5-Hydroxyisourate <=> 5-Hydroxy-2-oxo-4-ureido-2,5-dihydro-1H-imidazole-5-carboxylate. 5-Hydroxyisourate + H2O <=> 5-Hydroxy-2-oxo-4-ureido-2,5-dihydro-1H-imidazole-5-carboxylate (R06601, EC 3.5.2.17). Catalysed by 5-hydroxyisourate hydrolase: uraH (RBB81_20560).
  (S)-Allantoin <=> Allantoate. (S)-Allantoin + H2O <=> Allantoate (R02425, EC 3.5.2.5). Catalysed by allantoinase: allB (RBB81_20550).
  (S)-Ureidoglycine <=> (S)-Ureidoglycolate. (S)-Ureidoglycine + H2O <=> (S)-Ureidoglycolate + Ammonia (R05554, EC 3.5.3.26). Catalysed by (S)-ureidoglycine aminohydrolase: allE (RBB81_20575).
  1,3,7-Trimethyluric acid <=> 3,6,8-Trimethylallantoin. 1,3,7-Trimethyluric acid + Oxygen + 2 H2O <=> 3,6,8-Trimethylallantoin + CO2 + Hydrogen peroxide (R07981, EC 1.7.3.3). Catalysed by urate oxidase: pucL.
  Acrylic acid <=> Acrylamide. Acrylic acid + Ammonia <=> Acrylamide + H2O (R05551, EC 3.5.1.4). Catalysed by amidase: RBB81_05960, RBB81_06875.
  3'-Phosphoadenylyl sulfate <=> Adenylyl sulfate. 3'-Phosphoadenylyl sulfate + H2O <=> Adenylyl sulfate + Orthophosphate (R00508, EC 3.1.3.7). Catalysed by bifunctional oligoribonuclease and PAP phosphatase NrnA: RBB81_22030.
  Thiosulfate <=> Sulfite. Thiosulfate + Cyanide ion <=> Sulfite + Thiocyanate (R01931, EC 2.8.1.1). Catalysed by thiosulfate/3-mercaptopyruvate sulfurtransferase: sseA (RBB81_10650).
  D-Glucose 1-phosphate <=> UDP-glucose. UTP + D-Glucose 1-phosphate <=> Diphosphate + UDP-glucose (R00289, EC 2.7.7.9). Catalysed by UTP--glucose-1-phosphate uridylyltransferase: galU (RBB81_03450).
  Ethanol <=> Acetaldehyde. Ethanol + NADP+ <=> Acetaldehyde + NADPH + H+ (R00746, EC 1.1.1.2). Catalysed by alcohol dehydrogenase (NADP+): RBB81_03690; alcohol/geraniol dehydrogenase (NADP+): RBB81_17085; alcohol dehydrogenase (NADP+): RBB81_10005, RBB81_22855.
  Ethanol <=> Acetaldehyde. Ethanol + NAD+ <=> Acetaldehyde + NADH + H+ (R00754, EC 1.1.1.1). Catalysed by alcohol dehydrogenase, propanol-preferring: RBB81_05675.
  alpha-D-Glucose <=> beta-D-Glucose (R01602, EC 5.1.3.3). Catalysed by aldose 1-epimerase: RBB81_00575.
  beta-D-Glucose <=> beta-D-Glucose 6-phosphate. ATP + beta-D-Glucose <=> ADP + beta-D-Glucose 6-phosphate (R01600, EC 2.7.1.2). Catalysed by glucokinase: glk (RBB81_02570); glucokinase: RBB81_06225.
  beta-D-Glucose <=> beta-D-Glucose 6-phosphate. Polyphosphate + beta-D-Glucose <=> Polyphosphate + beta-D-Glucose 6-phosphate (R02187, EC 2.7.1.63). Catalysed by polyphosphate glucokinase: RBB81_20285.
  alpha-D-Glucose <=> alpha-D-Glucose 6-phosphate. ATP + alpha-D-Glucose <=> ADP + alpha-D-Glucose 6-phosphate (R01786, EC 2.7.1.2). Catalysed by glucokinase: glk; glucokinase: RBB81_06225.
  alpha-D-Glucose <=> alpha-D-Glucose 6-phosphate. Polyphosphate + alpha-D-Glucose <=> Polyphosphate + alpha-D-Glucose 6-phosphate (R02189, EC 2.7.1.63). Catalysed by polyphosphate glucokinase: RBB81_20285.
  D-Glucose 1-phosphate <=> alpha-D-Glucose 6-phosphate (R00959, EC 5.4.2.2). Catalysed by phosphoglucomutase: pgm (RBB81_18545).
  Benzoyl phosphate <=> Benzoate. Benzoyl phosphate + H2O <=> Benzoate + Orthophosphate (R01421, EC 3.6.1.7). Catalysed by acylphosphatase: RBB81_22845.
  D-Glucuronate <=> D-Fructuronate (R01482, EC 5.3.1.12). Catalysed by glucuronate isomerase: uxaC.
  Pyridoxamine <=> Pyridoxal. Pyridoxamine + H2O + Oxygen <=> Pyridoxal + Ammonia + Hydrogen peroxide (R01710, EC 1.4.3.5). Catalysed by pyridoxamine 5'-phosphate oxidase: pdxH (RBB81_12435).
  Pyridoxine <=> Pyridoxal. Pyridoxine + Oxygen <=> Pyridoxal + Hydrogen peroxide (R01711, EC 1.4.3.5). Catalysed by pyridoxamine 5'-phosphate oxidase: pdxH.
  L-Homoserine <=> O-Phospho-L-homoserine. ATP + L-Homoserine <=> ADP + O-Phospho-L-homoserine (R01771, EC 2.7.1.39). Catalysed by homoserine kinase: thrB (RBB81_12635).
  L-Rhamnose <=> L-Rhamnulose (R02437, EC 5.3.1.14). Catalysed by L-rhamnose isomerase / sugar isomerase: RBB81_11265.
  L-Rhamnulose <=> L-Rhamnulose 1-phosphate. ATP + L-Rhamnulose <=> ADP + L-Rhamnulose 1-phosphate (R03014, EC 2.7.1.5). Catalysed by rhamnulokinase: RBB81_11285.
  (S)-Lactate <=> Pyruvate. (S)-Lactate + NAD+ <=> Pyruvate + NADH + H+ (R00703, EC 1.1.1.27). Catalysed by L-lactate dehydrogenase: RBB81_04920.
  6-Hydroxyhexanoic acid <=> Adipate semialdehyde. 6-Hydroxyhexanoic acid + NADP+ <=> Adipate semialdehyde + NADPH + H+ (R05231, EC 1.1.1.2). Catalysed by alcohol dehydrogenase (NADP+): RBB81_03690.
  LL-2,6-Diaminoheptanedioate <=> meso-2,6-Diaminoheptanedioate (R02735, EC 5.1.1.7). Catalysed by diaminopimelate epimerase: dapF (RBB81_22175).
  meso-2,6-Diaminoheptanedioate <=> L-Lysine. meso-2,6-Diaminoheptanedioate <=> L-Lysine + CO2 (R00451, EC 4.1.1.20). Catalysed by diaminopimelate decarboxylase: lysA (RBB81_16545).
  Geraniol <=> Geranial. Geraniol + NADP+ <=> Geranial + NADPH + H+ (R03581, EC 1.1.1.183). Catalysed by alcohol/geraniol dehydrogenase (NADP+): RBB81_17085.
  2,3,4,5-Tetrahydrodipicolinate <=> (2S,4S)-4-Hydroxy-2,3,4,5-tetrahydrodipicolinate. 2,3,4,5-Tetrahydrodipicolinate + NAD+ + H2O <=> (2S,4S)-4-Hydroxy-2,3,4,5-tetrahydrodipicolinate + NADH + H+ (R04198, EC 1.17.1.8). Catalysed by 4-hydroxy-tetrahydrodipicolinate reductase: dapB (RBB81_22620).
  2,3,4,5-Tetrahydrodipicolinate <=> (2S,4S)-4-Hydroxy-2,3,4,5-tetrahydrodipicolinate. 2,3,4,5-Tetrahydrodipicolinate + NADP+ + H2O <=> (2S,4S)-4-Hydroxy-2,3,4,5-tetrahydrodipicolinate + NADPH + H+ (R04199, EC 1.17.1.8). Catalysed by 4-hydroxy-tetrahydrodipicolinate reductase: dapB.
  Protoanemonin <=> cis-Acetylacrylate. Protoanemonin + H2O <=> cis-Acetylacrylate (R05510, EC 3.1.1.45). Catalysed by carboxymethylenebutenolidase: RBB81_11720, RBB81_16440.
  cis-4-Carboxymethylenebut-2-en-4-olide <=> 2-Maleylacetate. cis-4-Carboxymethylenebut-2-en-4-olide + H2O <=> 2-Maleylacetate (R03893, EC 3.1.1.45). Catalysed by carboxymethylenebutenolidase: RBB81_11720, RBB81_16440.
  trans-3-Chloro-2-propene-1-ol <=> trans-3-Chloroallyl aldehyde. trans-3-Chloro-2-propene-1-ol + NAD+ <=> trans-3-Chloroallyl aldehyde + NADH + H+ (R05233, EC 1.1.1.1). Catalysed by alcohol dehydrogenase, propanol-preferring: RBB81_05675.
  cis-3-Chloro-2-propene-1-ol <=> cis-3-Chloroallyl aldehyde. cis-3-Chloro-2-propene-1-ol + NAD+ <=> cis-3-Chloroallyl aldehyde + NADH + H+ (R05234, EC 1.1.1.1). Catalysed by alcohol dehydrogenase, propanol-preferring: RBB81_05675.
  4-Hydroxyphthalate <=> 3-Hydroxybenzoate. 4-Hydroxyphthalate <=> 3-Hydroxybenzoate + CO2 (R05375, EC 4.1.1.55). Catalysed by 4,5-dihydroxyphthalate decarboxylase: RBB81_21210.
  cis-2-Chloro-4-carboxymethylenebut-2-en-1,4-olide <=> 2-Chloromaleylacetate. cis-2-Chloro-4-carboxymethylenebut-2-en-1,4-olide + H2O <=> 2-Chloromaleylacetate (R05511, EC 3.1.1.45). Catalysed by carboxymethylenebutenolidase: RBB81_11720, RBB81_16440.
  trans-4-Carboxymethylenebut-2-en-4-olide <=> 2-Maleylacetate. trans-4-Carboxymethylenebut-2-en-4-olide + H2O <=> 2-Maleylacetate (R06838, EC 3.1.1.45). Catalysed by carboxymethylenebutenolidase: RBB81_11720, RBB81_16440.
  Urea-1-carboxylate <=> CO2. Urea-1-carboxylate + H2O <=> 2 CO2 + 2 Ammonia (R00005, EC 3.5.1.54). Catalysed by allophanate hydrolase: atzF (RBB81_13880).
  2,5-Dichloro-carboxymethylenebut-2-en-4-olide <=> 2,5-Dichloro-4-oxohex-2-enedioate. 2,5-Dichloro-carboxymethylenebut-2-en-4-olide + H2O <=> 2,5-Dichloro-4-oxohex-2-enedioate (R06835, EC 3.1.1.45). Catalysed by carboxymethylenebutenolidase: RBB81_11720, RBB81_16440.
  1-Hydroxymethylnaphthalene <=> 1-Naphthaldehyde. 1-Hydroxymethylnaphthalene + NAD+ <=> 1-Naphthaldehyde + NADH + H+ (R06917, EC 1.1.1.1). Catalysed by alcohol dehydrogenase, propanol-preferring: RBB81_05675.
  (2-Naphthyl)methanol <=> 2-Naphthaldehyde. (2-Naphthyl)methanol + NAD+ <=> 2-Naphthaldehyde + NADH + H+ (R06927, EC 1.1.1.1). Catalysed by alcohol dehydrogenase, propanol-preferring: RBB81_05675.
  2-Phenylacetamide <=> Phenylacetic acid. 2-Phenylacetamide + H2O <=> Phenylacetic acid + Ammonia (R02540, EC 3.5.1.4). Catalysed by amidase: RBB81_05960, RBB81_06875.
  Benzamide <=> Benzoate. Benzamide + H2O <=> Benzoate + Ammonia (R05590, EC 3.5.1.4). Catalysed by amidase: RBB81_05960, RBB81_06875.
  2,4-Diamino-6-nitrotoluene <=> 2,4-Diamino-6-hydroxylaminotoluene (R08034, EC 1.12.99.6). Catalysed by hydrogenase small subunit: RBB81_01730.
  Nerol <=> cis-Citral. Nerol + NADP+ <=> cis-Citral + NADPH + H+ (R08083, EC 1.1.1.183). Catalysed by alcohol/geraniol dehydrogenase (NADP+): RBB81_17085.
  5-Fluoromuconolactone <=> 2-Maleylacetate. 5-Fluoromuconolactone + H2O <=> 2-Maleylacetate + Hydrofluoric acid (R08120, EC 3.1.1.45). Catalysed by carboxymethylenebutenolidase: RBB81_11720, RBB81_16440.
  4-Fluoromuconolactone <=> 2-Maleylacetate. 4-Fluoromuconolactone + H2O <=> 2-Maleylacetate + Hydrofluoric acid (R08121, EC 3.1.1.45). Catalysed by carboxymethylenebutenolidase: RBB81_11720, RBB81_16440.
  L-Fucono-1,5-lactone <=> L-Fuconate. L-Fucono-1,5-lactone + H2O <=> L-Fuconate (R10689, EC 3.1.1.120). Catalysed by L-fucono-1,5-lactonase: RBB81_08350.
  2,3,5-Trichlorodienelactone <=> 2,3,5-Trichloromaleylacetate. 2,3,5-Trichlorodienelactone + H2O <=> 2,3,5-Trichloromaleylacetate (R09136, EC 3.1.1.45). Catalysed by carboxymethylenebutenolidase: RBB81_11720, RBB81_16440.
  3-Chloro-2-methyldienelactone <=> 3-Chloro-2-methylmaleylacetate. 3-Chloro-2-methyldienelactone + H2O <=> 3-Chloro-2-methylmaleylacetate (R09220, EC 3.1.1.45). Catalysed by carboxymethylenebutenolidase: RBB81_11720, RBB81_16440.
  2-Chloro-5-methyl-cis-dienelactone <=> 2-Chloro-5-methylmaleylacetate. 2-Chloro-5-methyl-cis-dienelactone + H2O <=> 2-Chloro-5-methylmaleylacetate (R09222, EC 3.1.1.45). Catalysed by carboxymethylenebutenolidase: RBB81_11720, RBB81_16440.

Modules complete in this genome:
  Pentose phosphate pathway (Pentose phosphate cycle) (M00004)
  Pentose phosphate pathway, oxidative phase, glucose-6P => ribulose-5P (M00006)
  Pentose phosphate pathway, non-oxidative phase, fructose-6P => ribose-5P (M00007)
  CAM (Crassulacean acid metabolism), dark (M00168)
